De Novo Triacylglycerol Biosynthesis TG(16:0/18:1(9Z)/20:0) (SMP0085783, PW086802)

Organism: Caenorhabditis elegans
Category: Metabolic

Description
A triglyceride (TG, triacylglycerol, TAG, or triacylglyceride) is an ester derived from glycerol and three fatty acids. Triglycerides are the main constituents of body fat in humans and other animals, as well as vegetable fat (Wikipedia). De novo biosynthesis of triglycerides is also known as the phosphatidic acid pathway. All membrane-localized enzymes are coloured dark green in the image. First, dihydroxyacetone phosphate (or glycerone phosphate) from glycolysis is used by the cytoplasmic enzyme glycerol-3-phosphate dehydrogenase [NAD(+)] to synthesize sn-glycerol 3-phosphate. Second, the mitochondrial outer membrane enzyme glycerol-3-phosphate acyltransferase esterifies an acyl-group to the sn-1 position of sn-glycerol 3-phosphate to form 1-acyl-sn-glycerol 3-phosphate (lysophosphatidic acid or LPA). The next three steps are localized to the endoplasmic reticulum membrane. The enzyme 1-acyl-sn-glycerol-3-phosphate acyltransferase converts LPA into phosphatidic acid (1,2-diacyl-sn-glycerol 3-phosphate) by esterifying an acyl-group to the sn-2 position of the glycerol backbone. Next, phosphatidate phosphatase catalyzes the conversion of phosphatidic acid into diacylglycerol. Last, the enzyme diacylglycerol O-acyltransferase synthesizes triacylglycerol from diacylglycerol and a fatty acyl-CoA.

Reactions
1. NADH + Dihydroxyacetone phosphate + Hydrogen Ion => NAD + Glycerol 3-phosphate; catalyst: Glycerol-3-phosphate dehydrogenase [NAD(+)], cytoplasmic (gpdh-2)
2. Palmityl-CoA + Glycerol 3-phosphate => Coenzyme A + LPA(16:0/0:0); catalyst: Probable glycerol-3-phosphate acyltransferase, mitochondrial (acl-6)
3. Transport: LPA(16:0/0:0) [Mitochondrial Outer Membrane] => LPA(16:0/0:0) [Endoplasmic Reticulum Membrane]
4. Oleoyl-CoA + LPA(16:0/0:0) => Coenzyme A + PA(16:0/18:1(9Z)); catalyst: Putative 1-acyl-sn-glycerol-3-phosphate acyltransferase acl-1 (acl-1)
5. PA(16:0/18:1(9Z)) + Water => DG(16:0/18:1(9Z)/0:0) + Phosphate; catalyst: LiPIN (Mammalian lipodystrophy associated) homolog (lpin-1)
6. Eicosanoyl-CoA + DG(16:0/18:1(9Z)/0:0) => TG(16:0/18:1(9Z)/20:0)[iso6] + Coenzyme A; catalyst: O-acyltransferase (mboa-2)

Linked pathways
Glycolysis via Dihydroxyacetone phosphate

Proteins
Probable glycerol-3-phosphate dehydrogenase 2 (gpdh-2, P34517); O-acyltransferase (mboa-2, Q9NCE1); LiPIN (Mammalian lipodystrophy associated) homolog (lpin-1, Q9XXT5); Putative 1-acyl-sn-glycerol-3-phosphate acyltransferase acl-1 (acl-1, Q93841); Probable glycerol-3-phosphate acyltransferase, mitochondrial (acl-6, Q22949)

Metabolites
Coenzyme A; DG(16:0/18:1(9Z)/0:0); Dihydroxyacetone phosphate; Eicosanoyl-CoA; Glycerol 3-phosphate; Hydrogen Ion; LPA(16:0/0:0); NAD; NADH; Oleoyl-CoA; PA(16:0/18:1(9Z)); Palmityl-CoA; Phosphate; TG(16:0/18:1(9Z)/20:0)[iso6]; Water